Cardiolipin Biosynthesis CL(a-13:0/a-25:0/i-21:0/i-17:0)[rac] (SMP0425884)

Organism: Mus musculus
Category: Metabolite Pathway / Metabolic

Summary
Cardiolipin (CL) is an important component of the inner mitochondrial membrane where it constitutes about 20% of the total lipid composition. It is essential for the optimal function of numerous enzymes that are involved in mitochondrial energy metabolism (Wikipedia). Cardiolipin biosynthesis occurs mainly in the mitochondria, but there also exists an alternative synthesis route for CDP-diacylglycerol that takes place in the endoplasmic reticulum. This second route may supplement this pathway. All membrane-localized enzymes are coloured dark green in the image. First, dihydroxyacetone phosphate (or glycerone phosphate) from glycolysis is used by the cytosolic enzyme glycerol-3-phosphate dehydrogenase [NAD(+)] to synthesize sn-glycerol 3-phosphate. Second, the mitochondrial outer membrane enzyme glycerol-3-phosphate acyltransferase esterifies an acyl-group to the sn-1 position of sn-glycerol 3-phosphate to form 1-acyl-sn-glycerol 3-phosphate (lysophosphatidic acid or LPA). Third, the enzyme 1-acyl-sn-glycerol-3-phosphate acyltransferase converts LPA into phosphatidic acid (PA or 1,2-diacyl-sn-glycerol 3-phosphate) by esterifying an acyl-group to the sn-2 position of the glycerol backbone. PA is then transferred to the inner mitochondrial membrane to continue cardiolipin synthesis. Fourth, magnesium-dependent phosphatidate cytidylyltransferase catalyzes the conversion of PA into CDP-diacylglycerol. Fifth, CDP-diacylglycerol--glycerol-3-phosphate 3-phosphatidyltransferase synthesizes phosphatidylglycerophosphate (PGP). Sixth, phosphatidylglycerophosphatase and protein-tyrosine phosphatase dephosphorylates PGP to form phosphatidylglycerol (PG). Last, cardiolipin synthase catalyzes the synthesis of cardiolipin by transferring a phosphatidyl group from a second CDP-diacylglycerol to PG. It requires a divalent metal cation cofactor.

Reactions among these elements
1. Dihydroxyacetone phosphate + NADH => Glycerol 3-phosphate + NAD; catalysed by Glycerol-3-phosphate dehydrogenase [NAD(+)], cytoplasmic (Gpd1)
2. Anteisotridecanoyl-CoA + Glycerol 3-phosphate => Coenzyme A + LysoPA(a-13:0/0:0); catalysed by Glycerol-3-phosphate acyltransferase
3. LysoPA(a-13:0/0:0) + Anteisopentacosanoyl-CoA => PA(a-13:0/a-25:0) + Coenzyme A; catalysed by 1-Acyl-sn-glycerol-3-phosphate acyltransferase epsilon
4. Cytidine triphosphate + PA(a-13:0/a-25:0) => Pyrophosphate + CDP-DG(a-13:0/a-25:0); catalysed by Phosphatidate cytidylyltransferase 2
5. CDP-DG(a-13:0/a-25:0) + Glycerol 3-phosphate => PGP(a-13:0/a-25:0) + Cytidine monophosphate; catalysed by CDP-diacylglycerol--glycerol-3-phosphate 3-phosphatidyltransferase, mitochondrial

Proteins
Glycerol-3-phosphate dehydrogenase [NAD(+)], cytoplasmic (Gpd1, P13707); Glycerol-3-phosphate dehydrogenase [NAD(+)], cytoplasmic (Gpd1, Q5DTS5); 1-Acyl-sn-glycerol-3-phosphate acyltransferase epsilon (Agpat5, Q9D1E8); 1-acyl-sn-glycerol-3-phosphate acyltransferase epsilon (Agpat5, Q8CGN6); Phosphatidate cytidylyltransferase 2 (Cds2, Q99L43); Phosphatidate cytidylyltransferase 2 (Cds2, Q6NSU1); CDP-diacylglycerol--glycerol-3-phosphate 3-phosphatidyltransferase, mitochondrial (Pgs1, Q8BHF7); CDP-diacylglycerol--glycerol-3-phosphate 3-phosphatidyltransferase, mitochondrial (Pgs1, Q8R4R7); Phosphatidylglycerophosphatase and protein-tyrosine phosphatase 1 (Ptpmt1, Q66GT5); Phosphatidylglycerophosphatase and protein-tyrosine phosphatase 1 (Ptpmt1, Q9D622); Glycerol-3-phosphate acyltransferase; Cardiolipin synthase

Genes in the diagram
Gpam, Crls1

Metabolites
Anteisopentacosanoyl-CoA; Anteisotridecanoyl-CoA; CDP-DG(a-13:0/a-25:0); CDP-DG(i-21:0/i-17:0); Coenzyme A; Cytidine monophosphate; Cytidine triphosphate; Dihydroxyacetone phosphate; Glycerol 3-phosphate; Hydrogen Ion; LysoPA(a-13:0/0:0); NAD; NADH; PA(a-13:0/a-25:0); PG(16:0/16:0); PGP(a-13:0/a-25:0); Phosphate; Pyrophosphate; Water

References
PMID 3027100, PMID 3755721, PMID 3015943, PMID 1721057, PMID 16682971, PMID 16141072